A KEGG organism pathway
Organism: Lonchura striata (white-rumped munia) (Eukaryotes > Animals > Birds > Passeriformes)
Genes are placed on KEGG's reference pathway by orthology. The organism may not use every step.

Reaction sequence 1
(1) Glycine => 5-Aminolevulinate. Succinyl-CoA + Glycine <=> 5-Aminolevulinate + CoA + CO2 (R00830, EC 2.3.1.37). Catalysed by 5-aminolevulinate synthase: ALAS1 (110472195), 110483987.
(2) 5-Aminolevulinate => Porphobilinogen. 2 5-Aminolevulinate <=> Porphobilinogen + 2 H2O (R00036, EC 4.2.1.24). Catalysed by porphobilinogen synthase: ALAD (110472224).
(3) Porphobilinogen => Hydroxymethylbilane. 4 Porphobilinogen + H2O <=> Hydroxymethylbilane + 4 Ammonia (R00084, EC 2.5.1.61). Catalysed by hydroxymethylbilane synthase: HMBS (110470438).
(4) Hydroxymethylbilane => Uroporphyrinogen III. Hydroxymethylbilane <=> Uroporphyrinogen III + H2O (R03165, EC 4.2.1.75). Catalysed by uroporphyrinogen-III synthase: UROS (110468421).
(5) Uroporphyrinogen III => Coproporphyrinogen III. Uroporphyrinogen III <=> Coproporphyrinogen III + 4 CO2 (R03197, EC 4.1.1.37). Catalysed by uroporphyrinogen decarboxylase: UROD (110469596).
(6) Coproporphyrinogen III => Protoporphyrinogen IX. Coproporphyrinogen III + Oxygen <=> Protoporphyrinogen IX + 2 CO2 + 2 H2O (R03220, EC 1.3.3.3). Catalysed by coproporphyrinogen III oxidase: CPOX (110480714).
(7) Protoporphyrinogen IX => Protoporphyrin. Protoporphyrinogen IX + 3 Oxygen <=> Protoporphyrin + 3 Hydrogen peroxide (R03222, EC 1.3.3.4). Catalysed by protoporphyrinogen/coproporphyrinogen III oxidase: PPOX (110479062).
(8) Protoporphyrin => Heme. Protoporphyrin + Fe2+ <=> Heme + 2 H+ (R00310, EC 4.98.1.1). Catalysed by protoporphyrin/coproporphyrin ferrochelatase: FECH (110478600).

Reaction sequence 2
(1) L-Tryptophan => L-Formylkynurenine. L-Tryptophan + Oxygen <=> L-Formylkynurenine (R00678, EC 1.13.11.11, 1.13.11.52). Catalysed by tryptophan 2,3-dioxygenase: TDO2 (110478233); indoleamine 2,3-dioxygenase: IDO2 (110473378).
(2) L-Formylkynurenine => L-Kynurenine. L-Formylkynurenine + H2O <=> Formate + L-Kynurenine (R01959, EC 3.5.1.9). Catalysed by arylformamidase: AFMID (110472440).
(3) L-Kynurenine => 3-Hydroxy-L-kynurenine. L-Kynurenine + Oxygen + NADPH + H+ <=> 3-Hydroxy-L-kynurenine + NADP+ + H2O (R01960, EC 1.14.13.9). Catalysed by kynurenine 3-monooxygenase: KMO (110471687).
(4) 3-Hydroxy-L-kynurenine => 3-Hydroxyanthranilate. 3-Hydroxy-L-kynurenine + H2O <=> 3-Hydroxyanthranilate + L-Alanine (R02668, EC 3.7.1.3). Catalysed by kynureninase: KYNU (110470603).
(5) 3-Hydroxyanthranilate => 2-Amino-3-carboxymuconate semialdehyde. 3-Hydroxyanthranilate + Oxygen <=> 2-Amino-3-carboxymuconate semialdehyde (R02665, EC 1.13.11.6). Catalysed by 3-hydroxyanthranilate 3,4-dioxygenase: HAAO (110468467).
(6) 2-Amino-3-carboxymuconate semialdehyde => Quinolinate. Quinolinate + H2O <=> 2-Amino-3-carboxymuconate semialdehyde (R04293). Non-enzymatic.
(7) Quinolinate => Nicotinate D-ribonucleotide. Nicotinate D-ribonucleotide + Diphosphate + CO2 <=> Quinolinate + 5-Phospho-alpha-D-ribose 1-diphosphate (R03348, EC 2.4.2.19). Catalysed by nicotinate-nucleotide pyrophosphorylase (carboxylating): QPRT (110483669).
(8) Nicotinate D-ribonucleotide => Deamino-NAD+. ATP + Nicotinate D-ribonucleotide <=> Diphosphate + Deamino-NAD+ (R03005, EC 2.7.7.1, 2.7.7.18). Catalysed by nicotinamide mononucleotide adenylyltransferase: NMNAT2 (110467804), NMNAT1 (110474408), NMNAT3 (110484822).
(9) Deamino-NAD+ => NAD+. ATP + Deamino-NAD+ + L-Glutamine + H2O <=> AMP + Diphosphate + NAD+ + L-Glutamate (R00257, EC 6.3.5.1). Catalysed by NAD+ synthase (glutamine-hydrolysing): NADSYN1 (110469628).

Reaction sequence 3 (genes listed for only part of it)
(1) 4-Hydroxybenzoate + all-trans-Polyprenyl diphosphate => 4-Hydroxy-3-polyprenylbenzoate. all-trans-Polyprenyl diphosphate + 4-Hydroxybenzoate <=> 4-Hydroxy-3-polyprenylbenzoate + Diphosphate (R05000, EC 2.5.1.39). Catalysed by 4-hydroxybenzoate polyprenyltransferase: COQ2 (110468515).
(2) 4-Hydroxy-3-polyprenylbenzoate => 3,4-Dihydroxy-5-polyprenylbenzoate. 4-Hydroxy-3-polyprenylbenzoate + 2 Reduced [2Fe-2S] ferredoxin + Oxygen + 2 H+ <=> 3,4-Dihydroxy-5-polyprenylbenzoate + 2 Oxidized [2Fe-2S] ferredoxin + H2O (R08770, EC 1.14.15.45). Catalysed by 4-hydroxy-3-polyprenylbenzoate 5-hydroxylase / 2-methoxy-6-polyprenylphenol 4-hydroxylase: COQ6 (110477214).
(3) 3,4-Dihydroxy-5-polyprenylbenzoate => 3-Methoxy-4-hydroxy-5-polyprenylbenzoate. 3,4-Dihydroxy-5-polyprenylbenzoate + S-Adenosyl-L-methionine <=> 3-Methoxy-4-hydroxy-5-polyprenylbenzoate + S-Adenosyl-L-homocysteine (R08771, EC 2.1.1.114). Catalysed by polyprenyldihydroxybenzoate methyltransferase / 3-demethylubiquinol 3-O-methyltransferase: COQ3 (110478399).
(4) 3-Methoxy-4-hydroxy-5-polyprenylbenzoate => 2-Polyprenyl-6-methoxyphenol. 3-Methoxy-4-hydroxy-5-polyprenylbenzoate <=> 2-Polyprenyl-6-methoxyphenol + CO2 (R08772, EC 4.1.1.130). Catalysed by 4-hydroxy-3-methoxy-5-polyprenylbenzoate decarboxylase: COQ4 (110482239).
(5) 2-Polyprenyl-6-methoxyphenol => 2-Methoxy-6-all-trans-polyprenyl-1,4-benzoquinol. 2-Polyprenyl-6-methoxyphenol + 2 Reduced [2Fe-2S] ferredoxin + Oxygen + 2 H+ <=> 2-Methoxy-6-all-trans-polyprenyl-1,4-benzoquinol + 2 Oxidized [2Fe-2S] ferredoxin + H2O (R13426, EC 1.14.15.46). Catalysed by 4-hydroxy-3-polyprenylbenzoate 5-hydroxylase / 2-methoxy-6-polyprenylphenol 4-hydroxylase: COQ6.
(6) 2-Methoxy-6-all-trans-polyprenyl-1,4-benzoquinol => 5-Methoxy-2-methyl-3-(all-trans-polyprenyl)benzene-1,4-diol. S-Adenosyl-L-methionine + 2-Methoxy-6-all-trans-polyprenyl-1,4-benzoquinol <=> S-Adenosyl-L-homocysteine + 5-Methoxy-2-methyl-3-(all-trans-polyprenyl)benzene-1,4-diol (R09737, EC 2.1.1.201). Catalysed by 2-methoxy-6-polyprenyl-1,4-benzoquinol methylase: COQ5 (110481393).
(7) 5-Methoxy-2-methyl-3-(all-trans-polyprenyl)benzene-1,4-diol => 2-Polyprenyl-3-methyl-6-methoxy-1,4-benzoquinone. Reaction R13456. No gene is listed for this step.
(8) 2-Polyprenyl-3-methyl-6-methoxy-1,4-benzoquinone => 2-Polyprenyl-3-methyl-5-hydroxy-6-methoxy-1,4-benzoquinone. 2-Polyprenyl-3-methyl-6-methoxy-1,4-benzoquinone + NADH + Oxygen <=> 2-Polyprenyl-3-methyl-5-hydroxy-6-methoxy-1,4-benzoquinone + NAD+ + H2O (R13408, EC 1.14.13.253). Catalysed by 3-demethoxyubiquinone 3-hydroxylase (NADH): COQ7 (110475592).
(9) 2-Polyprenyl-3-methyl-5-hydroxy-6-methoxy-1,4-benzoquinone => Ubiquinone. 2-Polyprenyl-3-methyl-5-hydroxy-6-methoxy-1,4-benzoquinone + S-Adenosyl-L-methionine <=> Ubiquinone + S-Adenosyl-L-homocysteine (R08781, EC 2.1.1.64). Catalysed by polyprenyldihydroxybenzoate methyltransferase / 3-demethylubiquinol 3-O-methyltransferase: COQ3.

Reaction sequence 4
(1) D-Glucose 1-phosphate => UDP-glucose. UTP + D-Glucose 1-phosphate <=> Diphosphate + UDP-glucose (R00289, EC 2.7.7.9). Catalysed by UTP--glucose-1-phosphate uridylyltransferase: UGP2 (110484876).
(2) UDP-glucose => UDP-glucuronate. UDP-glucose + H2O + 2 NAD+ <=> UDP-glucuronate + 2 NADH + 2 H+ (R00286, EC 1.1.1.22). Catalysed by UDPglucose 6-dehydrogenase: UGDH (110472008).
(3) UDP-glucuronate => beta-D-Glucuronoside. UDP-glucuronate + ROH <=> UDP + beta-D-Glucuronoside (R01383, EC 2.4.1.17). Catalysed by glucuronosyltransferase: 110471710, 110475456.
(4) beta-D-Glucuronoside => D-Glucuronate. H2O + beta-D-Glucuronoside <=> D-Glucuronate + Alcohol (R01478, EC 3.2.1.31). Catalysed by beta-glucuronidase: GUSB (110482007).
(5) D-Glucuronate => L-Gulonate. L-Gulonate + NADP+ <=> D-Glucuronate + NADPH + H+ (R01481, EC 1.1.1.2). Catalysed by alcohol dehydrogenase (NADP+): AKR1A1 (110469644).
(6) L-Gulonate => L-Gulono-1,4-lactone. L-Gulono-1,4-lactone + H2O <=> L-Gulonate (R02933, EC 3.1.1.17). Catalysed by gluconolactonase: 110479365, 110479384.
(7) L-Gulono-1,4-lactone => Ascorbate. L-Gulono-1,4-lactone + Oxygen <=> L-xylo-Hexulonolactone + Hydrogen peroxide (R03184, EC 1.1.3.8). Catalysed by L-gulonolactone oxidase: 110477408. Then: Ascorbate <=> L-xylo-Hexulonolactone (R00647). Non-enzymatic. Alternatively: L-Gulono-1,4-lactone + Oxygen <=> Ascorbate + Hydrogen peroxide (R10053, EC 1.1.3.8). Catalysed by L-gulonolactone oxidase: 110477408.

Reaction sequence 5
(1) IMP => N6-(1,2-Dicarboxyethyl)-AMP. GTP + IMP + L-Aspartate <=> GDP + Orthophosphate + N6-(1,2-Dicarboxyethyl)-AMP (R01135, EC 6.3.4.4). Catalysed by adenylosuccinate synthase: ADSS1 (110469799), ADSS2 (110481667).
(2) N6-(1,2-Dicarboxyethyl)-AMP => AMP. N6-(1,2-Dicarboxyethyl)-AMP <=> Fumarate + AMP (R01083, EC 4.3.2.2). Catalysed by adenylosuccinate lyase: ADSL (110483055).
(3) AMP => ADP. ATP + AMP <=> 2 ADP (R00127, EC 2.7.4.3). Catalysed by adenylate kinase: AK5 (110469189), AK4 (110473242), AK2 (110475341), AK8 (110477610), AK7 (110481151), AK1 (110482308); adenylate kinase: AK6 (110482516); adenylate/nucleoside-diphosphate kinase: AK9 (110483684). Alternatively: Nucleoside triphosphate + AMP <=> NDP + ADP (R00333, EC 2.7.4.10). Catalysed by nucleoside-triphosphate--adenylate kinase: AK3 (110471250).
(4) ADP => ATP. ATP + NDP <=> ADP + Nucleoside triphosphate (R00331, EC 2.7.4.6). Catalysed by nucleoside-diphosphate kinase: NME3 (110470199), NME6 (110479576), NME7 (110480768), 110482680, NME2 (110484495), 116183102; adenylate/nucleoside-diphosphate kinase: AK9.

Reaction sequence 6
(1) UMP <=> UDP. ATP + UMP <=> ADP + UDP (R00158, EC 2.7.4.14). Catalysed by UMP-CMP kinase: CMPK1 (110469862); UMP-CMP kinase 2, mitochondrial: CMPK2 (110482182).
(2) UDP <=> UTP. ATP + UDP <=> ADP + UTP (R00156, EC 2.7.4.6). Catalysed by nucleoside-diphosphate kinase: NME3, NME6, NME7, 110482680, NME2, 116183102; adenylate/nucleoside-diphosphate kinase: AK9.
(3) UTP => CTP. ATP + UTP + Ammonia <=> ADP + Orthophosphate + CTP (R00571, EC 6.3.4.2). Catalysed by CTP synthase: CTPS2 (110471608), CTPS1 (110484267). Alternatively: ATP + UTP + L-Glutamine + H2O <=> ADP + Orthophosphate + CTP + L-Glutamate (R00573, EC 6.3.4.2). Catalysed by CTP synthase: CTPS2, CTPS1.
(4) CTP <=> CDP. ATP + CDP <=> ADP + CTP (R00570, EC 2.7.4.6). Catalysed by nucleoside-diphosphate kinase: NME3, NME6, NME7, 110482680, NME2, 116183102; adenylate/nucleoside-diphosphate kinase: AK9.

Reaction sequence 7
(1) Tetrahydrofolate => 5,10-Methylenetetrahydrofolate. 5,10-Methylenetetrahydrofolate + Glycine + H2O <=> Tetrahydrofolate + L-Serine (R00945, EC 2.1.2.1). Catalysed by glycine hydroxymethyltransferase: SHMT2 (110477069), SHMT1 (110481486).
(2) 5,10-Methylenetetrahydrofolate <=> 5,10-Methenyltetrahydrofolate. 5,10-Methylenetetrahydrofolate + NADP+ <=> 5,10-Methenyltetrahydrofolate + NADPH (R01220, EC 1.5.1.5). Catalysed by methylenetetrahydrofolate dehydrogenase (NADP+) / methenyltetrahydrofolate cyclohydrolase / formyltetrahydrofolate synthetase: MTHFD1 (110484120). Alternatively: 5,10-Methylenetetrahydrofolate + NAD+ <=> 5,10-Methenyltetrahydrofolate + NADH (R01218, EC 1.5.1.15). Catalysed by methylenetetrahydrofolate dehydrogenase(NAD+) / 5,10-methenyltetrahydrofolate cyclohydrolase: 110470132, MTHFD2 (110480183).
(3) 5,10-Methenyltetrahydrofolate <=> 10-Formyltetrahydrofolate. 5,10-Methenyltetrahydrofolate + H2O <=> 10-Formyltetrahydrofolate + H+ (R01655, EC 3.5.4.9). Catalysed by methylenetetrahydrofolate dehydrogenase (NADP+) / methenyltetrahydrofolate cyclohydrolase / formyltetrahydrofolate synthetase: MTHFD1; methylenetetrahydrofolate dehydrogenase(NAD+) / 5,10-methenyltetrahydrofolate cyclohydrolase: 110470132, MTHFD2.
(4) 10-Formyltetrahydrofolate => Tetrahydrofolate. Tetrahydrofolate + Formate + ATP <=> ADP + Orthophosphate + 10-Formyltetrahydrofolate (R00943, EC 6.3.4.3). Catalysed by methylenetetrahydrofolate dehydrogenase (NADP+) / methenyltetrahydrofolate cyclohydrolase / formyltetrahydrofolate synthetase: MTHFD1; monofunctional C1-tetrahydrofolate synthase, mitochondrial: MTHFD1L (110476032).

Reaction sequence 8
(1) Pantothenate => D-4'-Phosphopantothenate. ATP + Pantothenate <=> ADP + D-4'-Phosphopantothenate (R03018, EC 2.7.1.33). Catalysed by type II pantothenate kinase: PANK3 (110469664), PANK2 (110473319), PANK1 (110475338).
(2) D-4'-Phosphopantothenate => (R)-4'-Phosphopantothenoyl-L-cysteine. ATP + D-4'-Phosphopantothenate + L-Cysteine <=> AMP + Diphosphate + (R)-4'-Phosphopantothenoyl-L-cysteine (R04230, EC 6.3.2.51). Catalysed by phosphopantothenate---cysteine ligase (ATP): PPCS (110474448).
(3) (R)-4'-Phosphopantothenoyl-L-cysteine => Pantetheine 4'-phosphate. (R)-4'-Phosphopantothenoyl-L-cysteine <=> Pantetheine 4'-phosphate + CO2 (R03269, EC 4.1.1.36). Catalysed by phosphopantothenoylcysteine decarboxylase: PPCDC (110479737).
(4) Pantetheine 4'-phosphate => Dephospho-CoA. ATP + Pantetheine 4'-phosphate <=> Diphosphate + Dephospho-CoA (R03035, EC 2.7.7.3). Catalysed by phosphopantetheine adenylyltransferase / dephospho-CoA kinase: COASY (110471885).
(5) Dephospho-CoA => CoA. ATP + Dephospho-CoA <=> ADP + CoA (R00130, EC 2.7.1.24). Catalysed by phosphopantetheine adenylyltransferase / dephospho-CoA kinase: COASY.

Reaction sequence 9
(1) GTP => (8S)-3',8-Cyclo-7,8-dihydroguanosine 5'-triphosphate. GTP + S-Adenosyl-L-methionine + Reduced acceptor <=> (8S)-3',8-Cyclo-7,8-dihydroguanosine 5'-triphosphate + 5'-Deoxyadenosine + L-Methionine + Acceptor (R09394, EC 4.1.99.22). Catalysed by GTP 3',8-cyclase / cyclic pyranopterin monophosphate synthase: MOCS1 (110476640).
(2) (8S)-3',8-Cyclo-7,8-dihydroguanosine 5'-triphosphate => Precursor Z. (8S)-3',8-Cyclo-7,8-dihydroguanosine 5'-triphosphate + H2O <=> Precursor Z + Diphosphate (R11372, EC 4.6.1.17). Catalysed by GTP 3',8-cyclase / cyclic pyranopterin monophosphate synthase: MOCS1.
(3) Precursor Z => Molybdopterin. Precursor Z + 2 Thiocarboxy-[sulfur-carrier protein] <=> Molybdopterin + 2 Sulfur-carrier protein (R09395, EC 2.8.1.12). Catalysed by molybdopterin synthase catalytic subunit: 110483758.
(4) Molybdopterin => Adenylated molybdopterin. ATP + Molybdopterin <=> Diphosphate + Adenylated molybdopterin (R09726, EC 2.7.7.75). Catalysed by gephyrin: GPHN (110473988).
(5) Adenylated molybdopterin => Molybdoenzyme molybdenum cofactor. Adenylated molybdopterin + Molybdate <=> Molybdoenzyme molybdenum cofactor + AMP + H2O (R09735, EC 2.10.1.1). Catalysed by gephyrin: GPHN.

Reaction sequence 10
(1) Octanoyl-[acp] => [Glycine cleavage system H]-N6-octanoyl-L-lysine. Octanoyl-[acp] + Glycine cleavage system H <=> [Glycine cleavage system H]-N6-octanoyl-L-lysine + Acyl-carrier protein (R12428, EC 2.3.1.181). Catalysed by lipoyl(octanoyl) transferase 2: LIPT2 (110477873).
(2) [Glycine cleavage system H]-N6-octanoyl-L-lysine => Dihydrolipoylprotein. [Glycine cleavage system H]-N6-octanoyl-L-lysine + [Fe-S] cluster scaffold protein carrying a [4Fe-4S]2+ cluster + 2 S-Adenosyl-L-methionine + 2 Reduced [2Fe-2S] ferredoxin + 8 H+ <=> Dihydrolipoylprotein + [Fe-S] cluster scaffold protein + 2 Hydrogen sulfide + 4 Fe2+ + 2 L-Methionine + 2 5'-Deoxyadenosine + 2 Oxidized [2Fe-2S] ferredoxin (R12424, EC 2.8.1.8). Catalysed by lipoyl synthase: LIAS (110472009).
(3) Dihydrolipoylprotein => Enzyme N6-(dihydrolipoyl)lysine. Dihydrolipoylprotein + Lipoyl-carrier protein E2 <=> Glycine cleavage system H + Enzyme N6-(dihydrolipoyl)lysine (R12432, EC 2.3.1.204). Catalysed by lipoyltransferase 1: LIPT1 (110479358).

Reaction sequence 11
(1) L-Glutamate => gamma-L-Glutamyl-L-cysteine. ATP + L-Glutamate + L-Cysteine <=> ADP + Orthophosphate + gamma-L-Glutamyl-L-cysteine (R00894, EC 6.3.2.2). Catalysed by glutamate---cysteine ligase catalytic subunit: GCLC (110482212); glutamate---cysteine ligase regulatory subunit: GCLM (110468248).
(2) gamma-L-Glutamyl-L-cysteine => Glutathione. ATP + gamma-L-Glutamyl-L-cysteine + Glycine <=> ADP + Orthophosphate + Glutathione (R00497, EC 6.3.2.3). Catalysed by glutathione synthase: GSS (110479198).

Reaction sequence 12
(1) L-Glutamine => Carbamoyl phosphate. 2 ATP + L-Glutamine + HCO3- + H2O <=> 2 ADP + Orthophosphate + L-Glutamate + Carbamoyl phosphate (R00575, EC 6.3.5.5). Catalysed by carbamoyl-phosphate synthase / aspartate carbamoyltransferase / dihydroorotase: CAD (110478515).
(2) Carbamoyl phosphate => N-Carbamoyl-L-aspartate. Carbamoyl phosphate + L-Aspartate <=> Orthophosphate + N-Carbamoyl-L-aspartate (R01397, EC 2.1.3.2). Catalysed by carbamoyl-phosphate synthase / aspartate carbamoyltransferase / dihydroorotase: CAD.
(3) N-Carbamoyl-L-aspartate => (S)-Dihydroorotate. (S)-Dihydroorotate + H2O <=> N-Carbamoyl-L-aspartate (R01993, EC 3.5.2.3). Catalysed by carbamoyl-phosphate synthase / aspartate carbamoyltransferase / dihydroorotase: CAD.
(4) (S)-Dihydroorotate => Orotate. (S)-Dihydroorotate + Quinone <=> Orotate + Hydroquinone (R01868, EC 1.3.5.2). Catalysed by dihydroorotate dehydrogenase: DHODH (110468787).
(5) Orotate + 5-Phospho-alpha-D-ribose 1-diphosphate => Orotidine 5'-phosphate. Orotidine 5'-phosphate + Diphosphate <=> Orotate + 5-Phospho-alpha-D-ribose 1-diphosphate (R01870, EC 2.4.2.10). Catalysed by uridine monophosphate synthetase: UMPS (110468394).
(6) Orotidine 5'-phosphate => UMP. Orotidine 5'-phosphate <=> UMP + CO2 (R00965, EC 4.1.1.23). Catalysed by uridine monophosphate synthetase: UMPS.

Reaction sequence 13 (genes listed for only part of it)
(1) L-Glutamyl-tRNA(Glu) => (S)-4-Amino-5-oxopentanoate. Reaction R04109. No gene is listed for this step.
(2) (S)-4-Amino-5-oxopentanoate => 5-Aminolevulinate. Reaction R02272. No gene is listed for this step.
(3) 5-Aminolevulinate => Porphobilinogen. Reaction R00036 (ALAD), as in step 2 of reaction sequence 1.
(4) Porphobilinogen => Hydroxymethylbilane. Reaction R00084 (HMBS), as in step 3 of reaction sequence 1.
(5) Hydroxymethylbilane => Uroporphyrinogen III. Reaction R03165 (UROS), as in step 4 of reaction sequence 1.
(6) Uroporphyrinogen III => Coproporphyrinogen III. Reaction R03197 (UROD), as in step 5 of reaction sequence 1.
(7) Coproporphyrinogen III => Coproporphyrin III. Coproporphyrinogen III + 3 Oxygen <=> Coproporphyrin III + 3 Hydrogen peroxide (R04178, EC 1.3.3.15). Catalysed by protoporphyrinogen/coproporphyrinogen III oxidase: PPOX.
(8) Coproporphyrin III => Fe-coproporphyrin III. Fe-coproporphyrin III + 2 H+ <=> Coproporphyrin III + Fe2+ (R11329, EC 4.99.1.9). Catalysed by protoporphyrin/coproporphyrin ferrochelatase: FECH.
(9) Fe-coproporphyrin III => Heme. Reaction R11522. No gene is listed for this step.

Reaction sequence 14 (genes listed for only part of it)
(1) L-Aspartate => Iminoaspartate. L-Aspartate + NAD+ <=> Iminoaspartate + NADH + H+ (R07410, EC 1.4.1.21). Catalysed by aspartate dehydrogenase: ASPDH (110481765). Alternatively: L-Aspartate + NADP+ <=> Iminoaspartate + NADPH + H+ (R07407, EC 1.4.1.21). Catalysed by aspartate dehydrogenase: ASPDH.
(2) Iminoaspartate => Quinolinate. Reaction R04292. No gene is listed for this step.
(3) Quinolinate => Nicotinate D-ribonucleotide. Reaction R03348 (QPRT), as in step 7 of reaction sequence 2.
(4) Nicotinate D-ribonucleotide => Deamino-NAD+. Reaction R03005 (NMNAT2, NMNAT1, NMNAT3), as in step 8 of reaction sequence 2.
(5) Deamino-NAD+ => NAD+. Reaction R00257 (NADSYN1), as in step 9 of reaction sequence 2.

Reaction sequence 15
(1) Octanoyl-[acp] => [Lipoyl-carrier protein E2]-N6-octanoyl-L-lysine. Octanoyl-[acp] + Lipoyl-carrier protein E2 <=> [Lipoyl-carrier protein E2]-N6-octanoyl-L-lysine + Acyl-carrier protein (R12427, EC 2.3.1.181). Catalysed by lipoyltransferase 1: LIPT1.
(2) [Lipoyl-carrier protein E2]-N6-octanoyl-L-lysine => Enzyme N6-(dihydrolipoyl)lysine. [Lipoyl-carrier protein E2]-N6-octanoyl-L-lysine + [Fe-S] cluster scaffold protein carrying a [4Fe-4S]2+ cluster + 2 S-Adenosyl-L-methionine + 2 Reduced [2Fe-2S] ferredoxin + 8 H+ <=> Enzyme N6-(dihydrolipoyl)lysine + [Fe-S] cluster scaffold protein + 2 Hydrogen sulfide + 4 Fe2+ + 2 L-Methionine + 2 5'-Deoxyadenosine + 2 Oxidized [2Fe-2S] ferredoxin (R12423, EC 2.8.1.8). Catalysed by lipoyl synthase: LIAS.
(3) From the substrate of step 1: Octanoyl-[acp] => [Glycine cleavage system H]-N6-octanoyl-L-lysine. Reaction R12428 (LIPT2), as in step 1 of reaction sequence 10.
(4) [Glycine cleavage system H]-N6-octanoyl-L-lysine => Dihydrolipoylprotein. Reaction R12424 (LIAS), as in step 2 of reaction sequence 10.

Further reactions
* L-Glutamate => L-Glutamyl-tRNA(Glu). tRNA(Glu) + L-Glutamate + ATP <=> L-Glutamyl-tRNA(Glu) + Diphosphate + AMP (R05578, EC 6.1.1.17). Catalysed by glutamyl-tRNA synthetase: EARS2 (110479541); bifunctional glutamyl/prolyl-tRNA synthetase: EPRS1 (110479482).
* Malonyl-[acp] methyl ester => 3-Ketoglutaryl-[acp] methyl ester. Malonyl-[acp] methyl ester + Malonyl-[acyl-carrier protein] <=> 3-Ketoglutaryl-[acp] methyl ester + CO2 + Acyl-carrier protein (R10115, EC 2.3.1.179). Catalysed by 3-oxoacyl-[acyl-carrier-protein] synthase II: OXSM (110473731).
* Glutaryl-[acp] methyl ester => 3-Ketopimeloyl-[acp] methyl ester. Glutaryl-[acp] methyl ester + Malonyl-[acyl-carrier protein] <=> 3-Ketopimeloyl-[acp] methyl ester + CO2 + Acyl-carrier protein (R10119, EC 2.3.1.179). Catalysed by 3-oxoacyl-[acyl-carrier-protein] synthase II: OXSM.
* Riboflavin => FMN. ATP + Riboflavin <=> ADP + FMN (R00549, EC 2.7.1.26). Catalysed by riboflavin kinase: RFK (110470693).
* FMN => FAD. ATP + FMN <=> Diphosphate + FAD (R00161, EC 2.7.7.2). Catalysed by FAD synthetase: FLAD1 (110471529).
* 5-Methoxy-2-methyl-3-(all-trans-polyprenyl)benzene-1,4-diol => 3-Demethylubiquinol. 5-Methoxy-2-methyl-3-(all-trans-polyprenyl)benzene-1,4-diol + Reduced acceptor + Oxygen <=> 3-Demethylubiquinol + Acceptor + H2O (R12067, EC 1.14.99.60). Catalysed by 3-demethoxyubiquinol 3-hydroxylase: COQ7.
* Cob(II)yrinate a,c diamide => Adenosyl cobyrinate a,c diamide. 2 ATP + 2 Cob(II)yrinate a,c diamide + [Reduced NADPH---hemoprotein reductase] <=> 2 Triphosphate + 2 Adenosyl cobyrinate a,c diamide + [Oxidized NADPH---hemoprotein reductase] (R12184, EC 2.5.1.17). Catalysed by cob(I)alamin adenosyltransferase: MMAB (110478108).
* D-Fructose 6-phosphate => D-Mannose 6-phosphate. D-Mannose 6-phosphate <=> D-Fructose 6-phosphate (R00772, EC 5.3.1.8). Catalysed by mannose-6-phosphate isomerase: MPI (110479749).
* D-Mannose 6-phosphate <=> D-Mannose 1-phosphate (R01818, EC 5.4.2.8). Catalysed by phosphomannomutase: PMM2 (110475645), PMM1 (110483114).
* D-Mannose 1-phosphate => GDP-mannose. GTP + D-Mannose 1-phosphate <=> Diphosphate + GDP-mannose (R00885, EC 2.7.7.13). Catalysed by mannose-1-phosphate guanylyltransferase: GMPPA (110468410), GMPPB (110469936).
* Dihydropteroate => Dihydrofolate. ATP + Dihydropteroate + L-Glutamate <=> ADP + Orthophosphate + Dihydrofolate (R02237, EC 6.3.2.17). Catalysed by folylpolyglutamate synthase: FPGS (110482249).
* Dihydrofolate <=> Tetrahydrofolate. Tetrahydrofolate + NAD+ <=> Dihydrofolate + NADH + H+ (R00936, EC 1.5.1.3). Catalysed by dihydrofolate reductase: DHFR (110482515).
* Dihydrofolate <=> Tetrahydrofolate. Tetrahydrofolate + NADP+ <=> Dihydrofolate + NADPH + H+ (R00939, EC 1.5.1.3). Catalysed by dihydrofolate reductase: DHFR.
* 2-Oxo-3-hydroxy-4-phosphobutanoate <=> O-Phospho-4-hydroxy-L-threonine. O-Phospho-4-hydroxy-L-threonine + 2-Oxoglutarate <=> 2-Oxo-3-hydroxy-4-phosphobutanoate + L-Glutamate (R05085, EC 2.6.1.52). Catalysed by phosphoserine aminotransferase: PSAT1 (110470684).
* Pyridoxine phosphate => Pyridoxal phosphate. Pyridoxine phosphate + Oxygen <=> Hydrogen peroxide + Pyridoxal phosphate (R00278, EC 1.4.3.5). Catalysed by pyridoxamine 5'-phosphate oxidase: PNPO (110478690).
* Thiamin monophosphate => Thiamine. Thiamin monophosphate + H2O <=> Thiamine + Orthophosphate (R02135, EC 3.1.3.1). Catalysed by alkaline phosphatase: ALPL (110474461), 110477472.
* Thiamine => Thiamin diphosphate. ATP + Thiamine <=> AMP + Thiamin diphosphate (R00619, EC 2.7.6.2). Catalysed by thiamine pyrophosphokinase: TPK1 (110471172).
* L-Valine <=> 3-Methyl-2-oxobutanoic acid. L-Valine + 2-Oxoglutarate <=> 3-Methyl-2-oxobutanoic acid + L-Glutamate (R01214, EC 2.6.1.42). Catalysed by branched-chain amino acid aminotransferase: BCAT1 (110482640).
* 3-Aminopropanal => beta-Alanine. 3-Aminopropanal + NAD+ + H2O <=> beta-Alanine + NADH + H+ (R00904, EC 1.2.1.3). Catalysed by aldehyde dehydrogenase (NAD+): ALDH2 (110478171), ALDH16A1 (110481431).
* 7,8-Dihydroneopterin 3'-triphosphate => 7,8-Dihydroneopterin. 7,8-Dihydroneopterin 3'-triphosphate + 3 H2O <=> 7,8-Dihydroneopterin + 3 Orthophosphate (R04620, EC 3.1.3.1). Catalysed by alkaline phosphatase: ALPL, 110477472.
* Phylloquinol => Vitamin K1 epoxide. Gla protein + Vitamin K1 epoxide + H2O <=> Gla protein precursor + Phylloquinol + CO2 + Oxygen (R05144, EC 4.1.1.90). Catalysed by vitamin K-dependent gamma-carboxylase: GGCX (110478265).
* Vitamin K1 epoxide => Phylloquinone. Phylloquinone + Oxidized dithiothreitol + H2O <=> Vitamin K1 epoxide + Dithiothreitol (R03511, EC 1.17.4.4). Catalysed by vitamin-K-epoxide reductase (warfarin-sensitive): VKORC1L1 (110481996), 110483486.
* Heme => Heme O. Heme + H2O + trans,trans-Farnesyl diphosphate <=> Heme O + Diphosphate (R07411, EC 2.5.1.141). Catalysed by heme o synthase: COX10 (110475154).
* Heme O => Heme A. Heme O + H2O + 2 Acceptor <=> Heme A + 2 Reduced acceptor (R07412, EC 1.17.99.9). Catalysed by heme a synthase: COX15 (110473688).
* GTP => 7,8-Dihydroneopterin 3'-triphosphate. GTP + H2O <=> 7,8-Dihydroneopterin 3'-triphosphate + Formate (R00424, EC 3.5.4.16). Catalysed by GTP cyclohydrolase IA: GCH1 (110472694).
* 7,8-Dihydroneopterin 3'-triphosphate => 6-Pyruvoyltetrahydropterin. 7,8-Dihydroneopterin 3'-triphosphate <=> 6-Pyruvoyltetrahydropterin + Triphosphate (R04286, EC 4.2.3.12). Catalysed by 6-pyruvoyltetrahydropterin/6-carboxytetrahydropterin synthase: PTS (110470469).
* 6-Pyruvoyltetrahydropterin => Tetrahydrobiopterin. Tetrahydrobiopterin + 2 NADP+ <=> 6-Pyruvoyltetrahydropterin + 2 NADPH + 2 H+ (R08208, EC 1.1.1.153). Catalysed by sepiapterin reductase: SPR (110468711).
* Menaquinol => 2,3-Epoxymenaquinone. 2,3-Epoxymenaquinone + Gla protein + H2O <=> Menaquinol + Gla protein precursor + CO2 + Oxygen (R09991, EC 4.1.1.90). Catalysed by vitamin K-dependent gamma-carboxylase: GGCX.
* 2,3-Epoxymenaquinone => Menaquinone. 2,3-Epoxymenaquinone + Dithiothreitol <=> Menaquinone + Oxidized dithiothreitol + H2O (R09992, EC 1.17.4.4). Catalysed by vitamin-K-epoxide reductase (warfarin-sensitive): VKORC1L1, 110483486.
* NAD+ => NADP+. ATP + NAD+ <=> ADP + NADP+ (R00104, EC 2.7.1.23). Catalysed by NAD+ kinase: NADK (110470322), NADK2 (110482517).
* Dihydrofolate <=> Folate. Dihydrofolate + NAD+ <=> Folate + NADH + H+ (R02235, EC 1.5.1.3). Catalysed by dihydrofolate reductase: DHFR.
* Folate => Tetrahydrofolate. Tetrahydrofolate + 2 NAD+ <=> Folate + 2 NADH + 2 H+ (R00937, EC 1.5.1.3). Catalysed by dihydrofolate reductase: DHFR.
* Tetrahydrofolate <=> THF-L-glutamate. ATP + Tetrahydrofolate + L-Glutamate <=> ADP + Orthophosphate + THF-L-glutamate (R00942, EC 6.3.2.17). Catalysed by folylpolyglutamate synthase: FPGS.
* Folate => Tetrahydrofolate. Tetrahydrofolate + 2 NADP+ <=> Folate + 2 NADPH + 2 H+ (R00940, EC 1.5.1.3). Catalysed by dihydrofolate reductase: DHFR.
* Dihydrofolate <=> Folate. Dihydrofolate + NADP+ <=> Folate + NADPH + H+ (R02236, EC 1.5.1.3). Catalysed by dihydrofolate reductase: DHFR.
* Enzyme N6-(dihydrolipoyl)lysine <=> Enzyme N6-(lipoyl)lysine. Enzyme N6-(dihydrolipoyl)lysine + NAD+ <=> Enzyme N6-(lipoyl)lysine + NADH + H+ (R07618, EC 1.8.1.4). Catalysed by dihydrolipoyl dehydrogenase: DLD (110475187).
* beta-Carotene => Retinal. beta-Carotene + Oxygen <=> 2 Retinal (R00032, EC 1.13.11.63). Catalysed by beta-carotene 15,15'-dioxygenase: BCO1 (110476344).
* Pyridoxal <=> Pyridoxal phosphate. Pyridoxal phosphate + H2O <=> Pyridoxal + Orthophosphate (R00173, EC 3.1.3.74). Catalysed by pyridoxal phosphatase: PDXP (110483791); pyridoxal phosphate phosphatase PHOSPHO2: PHOSPHO2 (110472775).
* Pyridoxal <=> Pyridoxal phosphate. ATP + Pyridoxal <=> ADP + Pyridoxal phosphate (R00174, EC 2.7.1.35). Catalysed by pyridoxine kinase: PDXK (110475687).
* L-Methionine => S-Adenosyl-L-methionine. Orthophosphate + Diphosphate + S-Adenosyl-L-methionine <=> ATP + L-Methionine + H2O (R00177, EC 2.5.1.6). Catalysed by S-adenosylmethionine synthetase: MAT1A (110468608), MAT2A (110478288), MAT2B (110481042).
* Nicotinate => Nicotinate D-ribonucleotide. Nicotinate D-ribonucleotide + Diphosphate + ADP + Orthophosphate <=> Nicotinate + 5-Phospho-alpha-D-ribose 1-diphosphate + ATP + H2O + H+ (R01724, EC 6.3.4.21). Catalysed by nicotinate phosphoribosyltransferase: NAPRT (110480302).
* Cob(I)alamin => Cobamide coenzyme. ATP + Cob(I)alamin <=> Triphosphate + Cobamide coenzyme (R01492, EC 2.5.1.17). Catalysed by cob(I)alamin adenosyltransferase: MMAB.
* Pyridoxine <=> Pyridoxine phosphate. ATP + Pyridoxine <=> ADP + Pyridoxine phosphate (R01909, EC 2.7.1.35). Catalysed by pyridoxine kinase: PDXK.
* Pyridoxine <=> Pyridoxine phosphate. Pyridoxine + Orthophosphate <=> Pyridoxine phosphate + H2O (R01911, EC 3.1.3.74). Catalysed by pyridoxal phosphatase: PDXP; pyridoxal phosphate phosphatase PHOSPHO2: PHOSPHO2.
* Retinol <=> Retinal. Retinol + NAD+ <=> Retinal + NADH + H+ (R02124, EC 1.1.1.105). Catalysed by all-trans-retinol dehydrogenase (NAD+): SDR16C5 (110484757), 110484803.
* 3-(4-Hydroxyphenyl)pyruvate => Homogentisate. 3-(4-Hydroxyphenyl)pyruvate + Oxygen <=> Homogentisate + CO2 (R02521, EC 1.13.11.27). Catalysed by 4-hydroxyphenylpyruvate dioxygenase: HPD (110471749).
* L-Cysteine => [Enzyme]-S-sulfanylcysteine. [Enzyme]-cysteine + L-Cysteine <=> [Enzyme]-S-sulfanylcysteine + L-Alanine (R07460, EC 2.8.1.7). Catalysed by cysteine desulfurase: NFS1 (110473805).
* Retinol <=> Retinal. Retinol + NADP+ <=> Retinal + NADPH + H+ (R08379, EC 1.1.1.300). Catalysed by short-chain dehydrogenase/reductase 3: DHRS3 (110476789); retinol dehydrogenase 12: 110473996.
* 7,8-Dihydrobiopterin => Tetrahydrobiopterin. Tetrahydrobiopterin + NADP+ <=> 7,8-Dihydrobiopterin + NADPH + H+ (R11765, EC 1.5.1.3). Catalysed by dihydrofolate reductase: DHFR.
* THF-polyglutamate <=> THF-polyglutamate. ATP + THF-polyglutamate(n) + L-Glutamate <=> ADP + Orthophosphate + THF-polyglutamate(n+1) (R04241, EC 6.3.2.17). Catalysed by folylpolyglutamate synthase: FPGS.
* THF-polyglutamate => Tetrahydrofolate. THF-polyglutamate + (n-1) H2O <=> Tetrahydrofolate + (n-1) L-Glutamate (R04242, EC 3.4.19.9). Catalysed by gamma-glutamyl hydrolase: GGH (110484740).

This pathway is Biosynthesis of cofactors - Lonchura striata (white-rumped munia).
KEGG pathway lsr01240
Class: Pathway map

Modules complete in this genome
* Ubiquinone biosynthesis, eukaryotes, 4-hydroxybenzoate + polyprenyl-PP => ubiquinone (M00128)
* Ascorbate biosynthesis, animals, glucose-1P => ascorbate (M00129)
* Adenine ribonucleotide biosynthesis, IMP => ADP,ATP (M00049)
* Pyrimidine ribonucleotide biosynthesis, UMP => UDP/UTP,CDP/CTP (M00052)
* C1-unit interconversion, eukaryotes (M00141)
* Glutathione biosynthesis, glutamate => glutathione (M00118)
* Coenzyme A biosynthesis, pantothenate => CoA (M00120)
* Heme biosynthesis, animals and fungi, glycine => heme (M00868)
* Tetrahydrobiopterin biosynthesis, GTP => BH4 (M00842)
* Lipoic acid biosynthesis, eukaryotes, octanoyl-ACP => dihydrolipoyl-H (M00882)
* Lipoic acid biosynthesis, animals and bacteria, octanoyl-ACP => dihydrolipoyl-H => dihydrolipoyl-E2 (M00883)
* Molybdenum cofactor biosynthesis, GTP => molybdenum cofactor (M00880)
* NAD biosynthesis, tryptophan => quinolinate => NAD (M00912)
